Model Exported from COBRA Toolbox (emilpaulitz/PCM): Cysteine and methionine metabolism
Organism: Arabidopsis thaliana
25 reactions and 47 genes.

1. ATP:L-aspartate 4-phosphotransferase (R00480), EC 2.7.2.4
   Adenosine 5-triphosphate + Aspartate -> Adenosine 5-diphosphate + Aspartyl-4-phosphate  (chloroplast)
   Genes: LOC119980041 or LOC119992294 or LOC119997638 or LOC120010977 or lcl_NC_052243.1_prot_XP_038717886.1_65 or lcl_NC_052243.1_prot_XP_038717887.1_66 or lcl_NC_052253.1_prot_XP_038694928.1_1189

2. L-Aspartate-4-semialdehyde:NADP+ oxidoreductase (phosphorylating) (R02291), EC 1.2.1.11
   NADP+ + Orthophosphate + Aspartate 4-semialdehyde <-> NADPH + H+, proton + Aspartyl-4-phosphate  (chloroplast)
   Genes: LOC119994216

3. L-Cysteine:2-oxoglutarate aminotransferase (R00895), EC 2.6.1.1
   alpha-Ketoglutarate, 2-Oxoglutarate + H+, proton + Cysteine <-> Glutamate + Mercaptopyruvate  (chloroplast)
   Genes: LOC119993178 or LOC119997355 or lcl_NC_052235.1_prot_XP_038700229.1_145 or lcl_NC_052254.1_prot_XP_038696101.1_1814 or lcl_NC_052254.1_prot_XP_038696102.1_1813 or lcl_NC_052254.1_prot_XP_038696103.1_1816 or lcl_NC_052254.1_prot_XP_038696104.1_1815 or lcl_NC_052254.1_prot_XP_038696105.1_1817

4. 3-Phosphoserine:2-oxoglutarate aminotransferase (R04173), EC 2.6.1.52
   alpha-Ketoglutarate, 2-Oxoglutarate + O-Phosphoserine <-> Glutamate + 3-Phosphohydroxypyruvate  (chloroplast)
   Genes: LOC120013336 or lcl_NC_052245.1_prot_XP_038722328.1_41

5. 3-Phospho-D-glycerate:NAD+ 2-oxidoreductase (R01513), EC 1.1.1.95
   NAD+ + 3-Phosphoglycerate <-> NADH + H+, proton + 3-Phosphohydroxypyruvate  (chloroplast)
   Genes: LOC120009578 or LOC120014935 or lcl_NC_052233.1_prot_XP_038723001.1_313 or lcl_NC_052238.1_prot_XP_038707319.1_2004

6. L-Homoserine:NAD+ oxidoreductase (R01773), EC 1.1.1.3
   NAD+ + Homoserine <-> NADH + H+, proton + Aspartate 4-semialdehyde  (chloroplast)
   Genes: LOC119992294 or LOC120010977 or lcl_NC_052243.1_prot_XP_038717886.1_65 or lcl_NC_052243.1_prot_XP_038717887.1_66 or lcl_NC_052253.1_prot_XP_038694928.1_1189

7. L-homoserine:NADP+ oxidoreductase (R01775), EC 1.1.1.3
   NADP+ + Homoserine <-> NADPH + H+, proton + Aspartate 4-semialdehyde  (chloroplast)
   Genes: LOC119992294 or LOC120010977 or lcl_NC_052243.1_prot_XP_038717886.1_65 or lcl_NC_052243.1_prot_XP_038717887.1_66 or lcl_NC_052253.1_prot_XP_038694928.1_1189

8. O-phospho-L-serine:hydrogen-sulfide 2-amino-2-carboxyethyltransferase (R07274), EC 2.5.1.47
   H+, proton + Hydrosulfide + O-Phosphoserine -> Orthophosphate + Cysteine  (chloroplast)
   Genes: LOC119981288 or LOC119996290

9. CTH synthase (CTHS_h), EC 2.5.1.48
   Cysteine + O-Phosphohomoserine -> Orthophosphate + Cystathionine  (chloroplast)
   Genes: LOC120016145

10. O-succinyl-L-homoserine succinate-lyase (adding cysteine) (R03260), EC 2.5.1.48
   Cysteine + O-Succinyl-L-homoserine <-> Cystathionine + Succinate  (chloroplast)
   Note: Imported from aragem model, gpr from Uniprot

11. L-serine hydro-lyase (adding homocysteine; L-cystathionine-forming) (R01290), EC 4.2.1.22
   Serine + Homocysteine <-> H2O, water + Cystathionine  (chloroplast)
   Genes: GRMZM2G569855_T02.CDS or GRMZM2G155323_T02.CDS or GRMZM2G082185_T01.CDS or GRMZM2G569855_T01.CDS or GRMZM2G155323_T01.CDS
   Note: Evidence and GPR from Uniprot or BRENDA

12. D-cysteine sulfide-lyase (deaminating; pyruvate-forming) (R01874), EC 4.4.1.15
   H2O, water + D-Cysteine -> Ammonia + Pyruvate + H+, proton + Hydrosulfide  (chloroplast)
   Note: Imported from aragem model, gpr from Uniprot

13. O4-succinyl-L-homoserine:hydrogen sulfide S-(3-amino-3-carboxypropyl)transferase; (R01288), EC 2.5.1.48
   H+, proton + Hydrosulfide + O-Succinyl-L-homoserine -> Homocysteine + Succinate  (chloroplast)
   Note: Imported from aragem model, gpr from Uniprot

14. 5-Methyltetrahydropteroyltri-L-glutamate:L-homocysteine S-methyltransferase (R04405), EC 2.1.1.14
   Homocysteine + 5-Methyltetrahydropteroyltri-L-glutamate -> L-Methionine + Tetrahydropteroyltri-L-glutamate  (chloroplast)
   Genes: LOC119991325 or LOC120001794 or lcl_NC_052233.1_prot_XP_038720349.1_1212 or lcl_NC_052238.1_prot_XP_038706182.1_811 or lcl_NC_052238.1_prot_XP_038706183.1_812 or lcl_NC_052238.1_prot_XP_038706184.1_813 or lcl_NC_052253.1_prot_XP_038693603.1_2032 or lcl_NC_052253.1_prot_XP_038693624.1_2033 or lcl_NC_052253.1_prot_XP_038693626.1_2034

15. ATP:L-methionine S-adenosyltransferase (R00177), EC 2.5.1.6
   H2O, water + Adenosine 5-triphosphate + L-Methionine -> Orthophosphate + Diphosphate, Pyrophosphate + S-Adenosylmethionine  (chloroplast)
   Genes: GRMZM2G120302_T02.CDS or GRMZM2G120302_T01.CDS
   Note: Evidence and GPR from Uniprot or BRENDA

16. succinyl-CoA:L-homoserine O-succinyltransferase (R01777), EC 2.3.1.46
   H+, proton + Homoserine + Succinyl-CoA <-> CoA + O-Succinyl-L-homoserine  (chloroplast)
   Genes: unknown gene

17. O-succinyl-L-homoserine succinate-lyase (deaminating; 2-oxobutanoate-forming) (R00999), EC 2.5.1.48
   H2O, water + O-Succinyl-L-homoserine -> Ammonia + 2-Oxobutanoate + Succinate  (chloroplast)
   Note: Imported from aragem model, gpr from Uniprot

18. O3-acetyl-L-serine:hydrogen-sulfide 2-amino-2-carboxyethyltransferase; (R00897), EC 2.5.1.47
   Hydrosulfide + O-Acetyl-L-serine -> Acetate + Cysteine  (chloroplast)
   Genes: LOC119981288 or LOC119996290

19. cysteine racemase (R00903), EC 5.1.1.10
   Cysteine -> D-Cysteine  (chloroplast)
   Genes: unknown gene
   Note: Evidence and GPR from Uniprot or BRENDA

20. S-adenosyl-L-homocysteine hydrolase (R00192), EC 3.13.2.1
   H2O, water + Adenosylhomocysteine -> Homocysteine + Adenosine  (chloroplast)
   Genes: Potri.001G320500 or Potri.017G059400
   Note: Evidence and GPR from Uniprot or BRENDA

21. 3-mercaptopyruvate:sulfide sulfurtransferase (R03105), EC 2.8.1.2
   Mercaptopyruvate + Thioredoxin -> Pyruvate + 2 H+, proton + Hydrosulfide + Thioredoxin disulfide  (chloroplast)
   Note: Evidence and GPR from Uniprot or BRENDA

22. acetyl-CoA:L-serine O-acetyltransferase (R00586), EC 2.3.1.30
   [FA0705] CoA 2:0 [Acetyl coenzyme A] + Serine -> CoA + O-Acetyl-L-serine  (chloroplast)
   Genes: LOC119988624

23. O-acetyl-L-serine:thiosulfate 2-amino-2-carboxyethyltransferase (R03132), EC 2.5.1.144
   O-Acetyl-L-serine + Thiosulfate -> Acetate + H+, proton + S-Sulfo-L-cysteine  (chloroplast)
   Genes: CS26
   Note: Imported from aragem model, gpr from Uniprot

24. H-Ser kinase (HSerK_h), EC 2.7.1.39
   Adenosine 5-triphosphate + Homoserine -> Adenosine 5-diphosphate + H+, proton + O-Phosphohomoserine  (chloroplast)
   Genes: LOC119992268

25. L-serine hydro-lyase (R00590), EC 4.3.1.17
   Serine -> H2O, water + Dehydroalanine  (chloroplast)
   Genes: P25306
   Note: Evidence and GPR from Uniprot or BRENDA

Genes: LOC119980041, LOC119992294, LOC119997638, LOC120010977, lcl_NC_052243.1_prot_XP_038717886.1_65, lcl_NC_052243.1_prot_XP_038717887.1_66, lcl_NC_052253.1_prot_XP_038694928.1_1189, LOC119988624, LOC119993178, LOC119997355, lcl_NC_052235.1_prot_XP_038700229.1_145, lcl_NC_052254.1_prot_XP_038696101.1_1814, lcl_NC_052254.1_prot_XP_038696102.1_1813, lcl_NC_052254.1_prot_XP_038696103.1_1816, lcl_NC_052254.1_prot_XP_038696104.1_1815, lcl_NC_052254.1_prot_XP_038696105.1_1817, LOC119981288, LOC119996290, LOC120009578, LOC120014935, lcl_NC_052233.1_prot_XP_038723001.1_313, lcl_NC_052238.1_prot_XP_038707319.1_2004, LOC119994216, LOC120013336, lcl_NC_052245.1_prot_XP_038722328.1_41, LOC119991325, LOC120001794, lcl_NC_052233.1_prot_XP_038720349.1_1212, lcl_NC_052238.1_prot_XP_038706182.1_811, lcl_NC_052238.1_prot_XP_038706183.1_812, lcl_NC_052238.1_prot_XP_038706184.1_813, lcl_NC_052253.1_prot_XP_038693603.1_2032, lcl_NC_052253.1_prot_XP_038693624.1_2033, lcl_NC_052253.1_prot_XP_038693626.1_2034, LOC120016145, LOC119992268, CS26, P25306, GRMZM2G120302_T02.CDS, GRMZM2G120302_T01.CDS, GRMZM2G569855_T02.CDS, GRMZM2G155323_T02.CDS, GRMZM2G082185_T01.CDS, GRMZM2G569855_T01.CDS, GRMZM2G155323_T01.CDS, Potri.001G320500, Potri.017G059400